Arginine and proline metabolism in Gardnerella vaginalis 75712
Subsystem of 698951.3 (emmamglass/bacterialvaginosis_interactions), a genome-scale metabolic model of Gardnerella vaginalis 75712. It holds 14 reactions and 12 genes.
The model file names no subsystems; reactions are grouped by the subsystem or pathway that their identifiers have in BiGG, VMH, KEGG or MetaCyc, so a group may be only a fragment of its pathway.
The model names genes by KEGG entries, such as car:cauri_1343. These are probably homologs, not this organism's own genes.

1. L-Ornithine Ammonia-Lyase (Cyclizing; L-Proline-Forming), EC 4.3.1.12
   Ornithine => L-Proline + NH3  (cytosol)
   Genes: car:cauri_1343

2. Proline Racemase, EC 5.1.1.4
   L-Proline => D-Proline  (cytosol)
   Genes: hdi:HDIA_0807

3. 1-pyrroline-5-carboxylate reductase, EC 1.5.1.2
   NADP + L-Proline <=> 1-Pyrroline-5-carboxylate + NADPH + 2 H+  (cytosol)
   Genes: gvh:HMPREF9231_0861

4. 1-pyrroline-5-carboxylate reductase, EC 1.5.1.2
   NAD + L-Proline <=> NADH + 2 H+ + 1-Pyrroline-5-carboxylate  (cytosol)
   Genes: gvh:HMPREF9231_0861

5. 4-Guanidinobutanamide amidohydrolase, EC 3.5.1.4
   4-Guanidinobutanamide + H2O => 4-Guanidinobutanoate + NH3  (cytosol)
   Genes: lagg:B0E33_10030 or vei:Veis_0353

6. L-erythro-4-Hydroxyglutamate:2-oxoglutarate aminotransferase, EC 2.6.1.1, 2.6.1.23
   (2S,4R)-2-amino-4-hydroxypentanedioate + 2-Oxoglutarate <=> (2R)-2-hydroxy-4-oxopentanedioate + L-Glutamate  (cytosol)
   Genes: gvh:HMPREF9231_1230

7. Amino-Acid N-Acetyltransferase, EC 2.3.1.1
   Acetyl-CoA + L-Glutamate => N-Acetyl-L-glutamate + CoA + H+  (cytosol)
   Genes: cig:E7741_00380

8. ATP-L-glutamate 5-phosphotransferase, EC 2.7.2.11
   ATP + L-Glutamate <=> L-Glutamyl 5-phosphate + ADP  (cytosol)
   Genes: gvg:HMPREF0421_20324

9. Glutamate-5-Semialdehyde Dehydrogenase, Glyoxysome, EC 1.2.1.41
   NADPH + H+ + L-Glutamyl 5-phosphate => L-Glutamate5-semialdehyde + NADP + Phosphate  (cytosol)
   Genes: gvh:HMPREF9231_0705

10. Ornithine Decarboxylase, EC 4.1.1.17
   Ornithine + H+ => CO2 + Putrescine  (cytosol)
   Genes: nsh:GXM_10276

11. Acetyl-Coa:Putrescine N-Acetyltransferase, EC 2.3.1.57
   Acetyl-CoA + Putrescine => N-Acetylputrescine + CoA + H+  (cytosol)
   Genes: frf:LO80_03075

12. HPROa, EC 1.5.1.2
   trans-4-Hydroxy-L-proline + NAD <=> 3-Hydroxy-L-1-pyrroline-5-carboxylate + NADH + 2 H+  (cytosol)
   Genes: gvh:HMPREF9231_0861

13. L-hydroxyproline dehydrogenase (NADP), EC 1.5.1.2
   NADP + trans-4-Hydroxy-L-proline <=> NADPH + 2 H+ + 3-Hydroxy-L-1-pyrroline-5-carboxylate  (cytosol)
   Genes: gvh:HMPREF9231_0861

14. rxn05124, EC 1.4.3.-, 1.4.3.M3
   gamma-L-Glutamylputrescine + H2O + O2 => gamma-glutamyl-gamma-butyraldehyde + H2O2 + NH3  (cytosol)
   Genes: bac:BamMC406_5161

Genes: car:cauri_1343, lagg:B0E33_10030, vei:Veis_0353, frf:LO80_03075, cig:E7741_00380, gvg:HMPREF0421_20324, gvh:HMPREF9231_1230, nsh:GXM_10276, hdi:HDIA_0807, gvh:HMPREF9231_0861, bac:BamMC406_5161, gvh:HMPREF9231_0705